GCA_029023865.1 (dienerlab/2026_strain_course): glutaryl-CoA degradation
Organism: an organism or community that the file does not name
20 reactions and 2 genes.

1. Succinyl-CoA:acetyl-CoA C-acyltransferase, EC 2.3.1.16, 2.3.1.9
   CoA + 3-Oxoadipyl-CoA → Acetyl-CoA + Succinyl-CoA  (cytosol)
   Genes: CP118969_1_609 or CP118969_1_855

2. Acetyl-CoA:acetyl-CoA C-acetyltransferase, EC 2.3.1.16, 2.3.1.9
   2 Acetyl-CoA ⇌ CoA + Acetoacetyl-CoA  (cytosol)
   Genes: CP118969_1_609 or CP118969_1_855

3. acetyl-CoA:propanoyl-CoA 2-C-acetyltransferase, EC 2.3.1.16, 2.3.1.9
   Acetyl-CoA + Propionyl-CoA ⇌ CoA + 2-Methylacetoacetyl-CoA  (cytosol)
   Genes: CP118969_1_609 or CP118969_1_855

4. butanoyl-CoA:acetyl-CoA C-butanoyltransferase, EC 2.3.1.16, 2.3.1.9
   Acetyl-CoA + Butyryl-CoA ⇌ CoA + 3-Oxohexanoyl-CoA  (cytosol)
   Genes: CP118969_1_609 or CP118969_1_855

5. Octanoyl-CoA:acetyl-CoA C-acyltransferase, EC 2.3.1.16, 2.3.1.9
   Acetyl-CoA + Octanoyl-CoA ⇌ CoA + 3-Oxodecanoyl-CoA  (cytosol)
   Genes: CP118969_1_609 or CP118969_1_855

6. myristoyl-CoA:acetylCoA C-myristoyltransferase, EC 2.3.1.16, 2.3.1.9
   Acetyl-CoA + Myristoyl-CoA ⇌ CoA + 3-Oxopalmitoyl-CoA  (cytosol)
   Genes: CP118969_1_609 or CP118969_1_855

7. Decanoyl-CoA:acetyl-CoA C-acyltransferase, EC 2.3.1.16, 2.3.1.9
   Acetyl-CoA + Decanoyl-CoA ⇌ CoA + 3-Oxododecanoyl-CoA  (cytosol)
   Genes: CP118969_1_609 or CP118969_1_855

8. Hexanoyl-CoA:acetyl-CoA C-acyltransferase, EC 2.3.1.16, 2.3.1.9
   Acetyl-CoA + Hexanoyl-CoA ⇌ CoA + 3-Oxooctanoyl-CoA  (cytosol)
   Genes: CP118969_1_609 or CP118969_1_855

9. rxn03796, EC 2.3.1.16, 2.3.1.9
   CoA + Benzoyl acetyl-CoA ⇌ H+ + Acetyl-CoA + Benzoyl-CoA  (cytosol)
   Genes: CP118969_1_609 or CP118969_1_855

10. Acyl-CoA:acetyl-CoA C-acyltransferase, EC 2.3.1.16, 2.3.1.9
   Acetyl-CoA + Acyl-CoA ⇌ CoA + 3-Oxoacyl-CoA  (cytosol)
   Genes: CP118969_1_609 or CP118969_1_855

11. Lauroyl-CoA:acetyl-CoA C-acyltransferase, EC 2.3.1.16, 2.3.1.9
   Acetyl-CoA + Lauroyl-CoA ⇌ CoA + 3-Oxotetradecanoyl-CoA  (cytosol)
   Genes: CP118969_1_609 or CP118969_1_855

12. rxn07681, EC 2.3.1.16, 2.3.1.9
   Acetyl-CoA + OPC6-CoA ⇌ CoA + 3-Oxo-OPC8-CoA  (cytosol)
   Genes: CP118969_1_609 or CP118969_1_855

13. rxn07685, EC 2.3.1.16, 2.3.1.9
   Acetyl-CoA + OPC4-CoA ⇌ CoA + 3-Oxo-OPC6-CoA  (cytosol)
   Genes: CP118969_1_609 or CP118969_1_855

14. rxn07689, EC 2.3.1.16, 2.3.1.9
   Acetyl-CoA + (+)-7-Isojasmonic acid CoA ⇌ CoA + 3-Oxo-OPC4-CoA  (cytosol)
   Genes: CP118969_1_609 or CP118969_1_855

15. rxn07727, EC 2.3.1.16, 2.3.1.9
   Acetyl-CoA + (4Z,7Z,10Z,13Z,16Z,19Z)-Docosahexaenoyl-CoA ⇌ CoA + (6Z,9Z,12Z,15Z,18Z,21Z)-3-Oxotetracosahexa-6,9,12,15,18,21-enoyl-CoA  (cytosol)
   Genes: CP118969_1_609 or CP118969_1_855

16. rxn07743, EC 2.3.1.16, 2.3.1.9
   Acetyl-CoA + (4Z,7Z,10Z,13Z,16Z)-Docosapentaenoyl-CoA ⇌ CoA + (6Z,9Z,12Z,15Z,18Z)-3-Oxotetracosapenta-6,9,12,15,18-enoyl-CoA  (cytosol)
   Genes: CP118969_1_609 or CP118969_1_855

17. 7-methyl-3-oxo-6-octenoyl-CoA:acetyl-CoA C-acyltransferase, EC 2.3.1.16, 2.3.1.9
   CoA + 7-Methyl-3-oxo-6-octenoyl-CoA ⇌ Acetyl-CoA + 5-Methylhex-4-enoyl-CoA  (cytosol)
   Genes: CP118969_1_609 or CP118969_1_855

18. 3-methylcrotonyl-CoA:acetyl-CoA C-acyltransferase, EC 2.3.1.16, 2.3.1.9
   CoA + 5-Methyl-3-oxo-4-hexenoyl-CoA ⇌ H+ + Acetyl-CoA + Dimethylacryloyl-CoA  (cytosol)
   Genes: CP118969_1_609 or CP118969_1_855

19. acetyl-CoA C-acyltransferase, putative / 3-ketoacyl-CoA thiolase, putative, EC 2.3.1.16, 2.3.1.9
   CoA + 3alpha,7alpha-Dihydroxy-5beta-24-oxocholestanoyl-CoA → Propionyl-CoA + Chenodeoxyglycocholoyl-CoA  (cytosol)
   Genes: CP118969_1_609 or CP118969_1_855

20. 3-ketoacyl-CoA thiolase, EC 2.3.1.16, 2.3.1.9
   CoA + 3-Oxostearoyl-CoA → H+ + Acetyl-CoA + Palmitoyl-CoA  (cytosol)
   Genes: CP118969_1_609 or CP118969_1_855

Genes: CP118969_1_609, CP118969_1_855